One subsystem of Path2Models BMID000000141692, a genome-scale metabolic model of Staphylococcus epidermidis (strain ATCC 12228): 6 reactions and 9 genes.
The model assigns no subsystems; reactions are grouped by the KEGG pathway of their KEGG reaction, so a group may be only a fragment of its pathway. Arrows are two-way because the pipeline did not curate directions.

1. 4-aminobutanal:NAD+ 1-oxidoreductase, EC 1.2.1.-, 1.2.1.19, 1.2.1.3
   H2O + 4-ammoniobutanal + NAD(+) ⇌ 2 H(+) + NADH(2-) + 4-aminobutanoate  (intracellular)
   Genes: SE1603 or SE1720 or SE2071

2. 3-aminopropanal:NAD+ oxidoreductase, EC 1.2.1.-, 1.2.1.19, 1.2.1.3, 1.2.1.5, 1.2.1.8
   H2O + 3-ammoniopropanal + NAD(+) ⇌ 2 H(+) + NADH(2-) + beta-alanine zwitterion  (intracellular)
   Genes: SE1603 or SE1720 or SE2071

3. beta-alanine:2-oxoglutarate aminotransferase, EC 2.6.1.19, 2.6.1.55
   3-oxopropanoate + L-glutamate ⇌ beta-alanine zwitterion + 2-oxoglutarate  (intracellular)
   Genes: SE2148 or MetaCyc_GCDG_2207_MONOMER

4. (R)-Pantoate:beta-alanine ligase (AMP-forming), EC 6.3.2.1
   H(+) + diphosphate(3-) + AMP + (R)-pantothenate ⇌ beta-alanine zwitterion + ATP + (R)-pantoate  (intracellular)
   Genes: SE2140 or MetaCyc_GCDG_2199_MONOMER

5. L-aspartate 1-carboxy-lyase (beta-alanine-forming), EC 4.1.1.11, 4.1.1.15
   H(+) + L-aspartate(1-) ⇌ CO(2) + beta-alanine zwitterion  (intracellular)
   Genes: SE2139 or MetaCyc_GCDG_2198_MONOMER

6. L-Alanine:3-oxopropanoate aminotransferase, EC 2.6.1.18
   3-oxopropanoate + L-alanine zwitterion ⇌ beta-alanine zwitterion + pyruvate  (intracellular)
   Genes: SE2148

Genes: SE1603, SE1720, SE2071, SE2148, MetaCyc_GCDG_2207_MONOMER, SE2140, MetaCyc_GCDG_2199_MONOMER, SE2139, MetaCyc_GCDG_2198_MONOMER

Subsystem: beta-Alanine metabolism